A KEGG organism pathway
Organism: Tetrapisispora phaffii (Eukaryotes > Fungi > Ascomycetes > Saccharomycetes) (part 1 of 2)
Derived from the reference map by orthology, which does not show that the pathway is active here.

Reaction sequence 1 (genes listed for only part of it):
1) GTP => 2,5-Diamino-6-(5-phospho-D-ribosylamino)pyrimidin-4(3H)-one. GTP + 4 H2O <=> Formate + 2,5-Diamino-6-(5-phospho-D-ribosylamino)pyrimidin-4(3H)-one + 2 Orthophosphate (R00425, EC 3.5.4.25). Catalysed by GTP cyclohydrolase II: TPHA0M01380 (TPHA_0M01380).
2) 2,5-Diamino-6-(5-phospho-D-ribosylamino)pyrimidin-4(3H)-one => 2,5-Diamino-6-(5-phospho-D-ribitylamino)pyrimidin-4(3H)-one. 2,5-Diamino-6-(5-phospho-D-ribosylamino)pyrimidin-4(3H)-one + NADH + H+ <=> 2,5-Diamino-6-(5-phospho-D-ribitylamino)pyrimidin-4(3H)-one + NAD+ (R09375, EC 1.1.1.302). Catalysed by 2,5-diamino-6-(ribosylamino)-4(3H)-pyrimidinone 5'-phosphate reductase: TPHA0A00760 (TPHA_0A00760). Alternatively: 2,5-Diamino-6-(5-phospho-D-ribosylamino)pyrimidin-4(3H)-one + NADPH + H+ <=> 2,5-Diamino-6-(5-phospho-D-ribitylamino)pyrimidin-4(3H)-one + NADP+ (R09376, EC 1.1.1.302). Catalysed by 2,5-diamino-6-(ribosylamino)-4(3H)-pyrimidinone 5'-phosphate reductase: TPHA0A00760.
3) 2,5-Diamino-6-(5-phospho-D-ribitylamino)pyrimidin-4(3H)-one => 5-Amino-6-(5'-phospho-D-ribitylamino)uracil. 2,5-Diamino-6-(5-phospho-D-ribitylamino)pyrimidin-4(3H)-one + H2O <=> 5-Amino-6-(5'-phospho-D-ribitylamino)uracil + Ammonia (R09377). Catalysed by tRNA pseudouridine32 synthase / 2,5-diamino-6-(5-phospho-D-ribitylamino)-pyrimidin-4(3H)-one deaminase: TPHA0M00360 (TPHA_0M00360).
4) 5-Amino-6-(5'-phospho-D-ribitylamino)uracil => 5-Amino-6-(1-D-ribitylamino)uracil. Reaction R07280. No gene is listed for this step.
5) New starting compound: D-Ribulose 5-phosphate => L-3,4-Dihydroxybutan-2-one 4-phosphate. D-Ribulose 5-phosphate <=> L-3,4-Dihydroxybutan-2-one 4-phosphate + Formate (R07281, EC 4.1.99.12). Catalysed by 3,4-dihydroxy 2-butanone 4-phosphate synthase: TPHA0P01020 (TPHA_0P01020).
6) 5-Amino-6-(1-D-ribitylamino)uracil + L-3,4-Dihydroxybutan-2-one 4-phosphate => 6,7-Dimethyl-8-(D-ribityl)lumazine. 5-Amino-6-(1-D-ribitylamino)uracil + L-3,4-Dihydroxybutan-2-one 4-phosphate <=> 6,7-Dimethyl-8-(D-ribityl)lumazine + 2 H2O + Orthophosphate (R04457, EC 2.5.1.78). Catalysed by 6,7-dimethyl-8-ribityllumazine synthase: TPHA0A00290 (TPHA_0A00290).
7) 6,7-Dimethyl-8-(D-ribityl)lumazine => Riboflavin. 2 6,7-Dimethyl-8-(D-ribityl)lumazine <=> Riboflavin + 5-Amino-6-(1-D-ribitylamino)uracil (R00066, EC 2.5.1.9). Catalysed by riboflavin synthase: TPHA0C01470 (TPHA_0C01470).
8) Riboflavin => FMN. ATP + Riboflavin <=> ADP + FMN (R00549, EC 2.7.1.26). Catalysed by riboflavin kinase: TPHA0C01940 (TPHA_0C01940).
9) FMN => FAD. ATP + FMN <=> Diphosphate + FAD (R00161, EC 2.7.7.2). Catalysed by FAD synthetase: TPHA0A00860 (TPHA_0A00860), TPHA0M00440 (TPHA_0M00440).

Reaction sequence 2:
1) Glycine => 5-Aminolevulinate. Succinyl-CoA + Glycine <=> 5-Aminolevulinate + CoA + CO2 (R00830, EC 2.3.1.37). Catalysed by 5-aminolevulinate synthase: TPHA0L01140 (TPHA_0L01140).
2) 5-Aminolevulinate => Porphobilinogen. 2 5-Aminolevulinate <=> Porphobilinogen + 2 H2O (R00036, EC 4.2.1.24). Catalysed by porphobilinogen synthase: TPHA0C03980 (TPHA_0C03980).
3) Porphobilinogen => Hydroxymethylbilane. 4 Porphobilinogen + H2O <=> Hydroxymethylbilane + 4 Ammonia (R00084, EC 2.5.1.61). Catalysed by hydroxymethylbilane synthase: TPHA0L01160 (TPHA_0L01160).
4) Hydroxymethylbilane => Uroporphyrinogen III. Hydroxymethylbilane <=> Uroporphyrinogen III + H2O (R03165, EC 4.2.1.75). Catalysed by uroporphyrinogen-III synthase: TPHA0G00600 (TPHA_0G00600).
5) Uroporphyrinogen III => Coproporphyrinogen III. Uroporphyrinogen III <=> Coproporphyrinogen III + 4 CO2 (R03197, EC 4.1.1.37). Catalysed by uroporphyrinogen decarboxylase: TPHA0M01240 (TPHA_0M01240).
6) Coproporphyrinogen III => Protoporphyrinogen IX. Coproporphyrinogen III + Oxygen <=> Protoporphyrinogen IX + 2 CO2 + 2 H2O (R03220, EC 1.3.3.3). Catalysed by coproporphyrinogen III oxidase: TPHA0A03970 (TPHA_0A03970).
7) Protoporphyrinogen IX => Protoporphyrin. Protoporphyrinogen IX + 3 Oxygen <=> Protoporphyrin + 3 Hydrogen peroxide (R03222, EC 1.3.3.4). Catalysed by protoporphyrinogen/coproporphyrinogen III oxidase: TPHA0C04340 (TPHA_0C04340).
8) Protoporphyrin => Heme. Protoporphyrin + Fe2+ <=> Heme + 2 H+ (R00310, EC 4.98.1.1). Catalysed by protoporphyrin/coproporphyrin ferrochelatase: TPHA0K01180 (TPHA_0K01180).

Reaction sequence 3:
1) L-Tryptophan => L-Formylkynurenine. L-Tryptophan + Oxygen <=> L-Formylkynurenine (R00678, EC 1.13.11.52). Catalysed by indoleamine 2,3-dioxygenase: TPHA0B01500 (TPHA_0B01500).
2) L-Formylkynurenine => L-Kynurenine. L-Formylkynurenine + H2O <=> Formate + L-Kynurenine (R01959, EC 3.5.1.9). Catalysed by kynurenine formamidase: TPHA0D02390 (TPHA_0D02390).
3) L-Kynurenine => 3-Hydroxy-L-kynurenine. L-Kynurenine + Oxygen + NADPH + H+ <=> 3-Hydroxy-L-kynurenine + NADP+ + H2O (R01960, EC 1.14.13.9). Catalysed by kynurenine 3-monooxygenase: TPHA0K00610 (TPHA_0K00610).
4) 3-Hydroxy-L-kynurenine => 3-Hydroxyanthranilate. 3-Hydroxy-L-kynurenine + H2O <=> 3-Hydroxyanthranilate + L-Alanine (R02668, EC 3.7.1.3). Catalysed by kynureninase: TPHA0L01030 (TPHA_0L01030).
5) 3-Hydroxyanthranilate => 2-Amino-3-carboxymuconate semialdehyde. 3-Hydroxyanthranilate + Oxygen <=> 2-Amino-3-carboxymuconate semialdehyde (R02665, EC 1.13.11.6). Catalysed by 3-hydroxyanthranilate 3,4-dioxygenase: TPHA0A04890 (TPHA_0A04890).
6) 2-Amino-3-carboxymuconate semialdehyde => Quinolinate. Quinolinate + H2O <=> 2-Amino-3-carboxymuconate semialdehyde (R04293). Non-enzymatic.
7) Quinolinate => Nicotinate D-ribonucleotide. Nicotinate D-ribonucleotide + Diphosphate + CO2 <=> Quinolinate + 5-Phospho-alpha-D-ribose 1-diphosphate (R03348, EC 2.4.2.19). Catalysed by nicotinate-nucleotide pyrophosphorylase (carboxylating): TPHA0G03620 (TPHA_0G03620).
8) Nicotinate D-ribonucleotide => Deamino-NAD+. ATP + Nicotinate D-ribonucleotide <=> Diphosphate + Deamino-NAD+ (R03005, EC 2.7.7.1, 2.7.7.18). Catalysed by nicotinamide mononucleotide adenylyltransferase: TPHA0F00880 (TPHA_0F00880).
9) Deamino-NAD+ => NAD+. ATP + Deamino-NAD+ + L-Glutamine + H2O <=> AMP + Diphosphate + NAD+ + L-Glutamate (R00257, EC 6.3.5.1). Catalysed by NAD+ synthase (glutamine-hydrolysing): TPHA0D02100 (TPHA_0D02100).

Reaction sequence 4 (genes listed for only part of it):
1) 4-Hydroxybenzoate + all-trans-Polyprenyl diphosphate => 4-Hydroxy-3-polyprenylbenzoate. all-trans-Polyprenyl diphosphate + 4-Hydroxybenzoate <=> 4-Hydroxy-3-polyprenylbenzoate + Diphosphate (R05000, EC 2.5.1.39). Catalysed by 4-hydroxybenzoate polyprenyltransferase: TPHA0M01980 (TPHA_0M01980).
2) 4-Hydroxy-3-polyprenylbenzoate => 3,4-Dihydroxy-5-polyprenylbenzoate. 4-Hydroxy-3-polyprenylbenzoate + 2 Reduced [2Fe-2S] ferredoxin + Oxygen + 2 H+ <=> 3,4-Dihydroxy-5-polyprenylbenzoate + 2 Oxidized [2Fe-2S] ferredoxin + H2O (R08770, EC 1.14.15.45). Catalysed by 4-hydroxy-3-polyprenylbenzoate 5-hydroxylase / 2-methoxy-6-polyprenylphenol 4-hydroxylase: TPHA0B04290 (TPHA_0B04290).
3) 3,4-Dihydroxy-5-polyprenylbenzoate => 3-Methoxy-4-hydroxy-5-polyprenylbenzoate. 3,4-Dihydroxy-5-polyprenylbenzoate + S-Adenosyl-L-methionine <=> 3-Methoxy-4-hydroxy-5-polyprenylbenzoate + S-Adenosyl-L-homocysteine (R08771, EC 2.1.1.114). Catalysed by polyprenyldihydroxybenzoate methyltransferase / 3-demethylubiquinol 3-O-methyltransferase: TPHA0A00670 (TPHA_0A00670).
4) 3-Methoxy-4-hydroxy-5-polyprenylbenzoate => 2-Polyprenyl-6-methoxyphenol. 3-Methoxy-4-hydroxy-5-polyprenylbenzoate <=> 2-Polyprenyl-6-methoxyphenol + CO2 (R08772, EC 4.1.1.130). Catalysed by 4-hydroxy-3-methoxy-5-polyprenylbenzoate decarboxylase: TPHA0C02240 (TPHA_0C02240).
5) 2-Polyprenyl-6-methoxyphenol => 2-Methoxy-6-all-trans-polyprenyl-1,4-benzoquinol. 2-Polyprenyl-6-methoxyphenol + 2 Reduced [2Fe-2S] ferredoxin + Oxygen + 2 H+ <=> 2-Methoxy-6-all-trans-polyprenyl-1,4-benzoquinol + 2 Oxidized [2Fe-2S] ferredoxin + H2O (R13426, EC 1.14.15.46). Catalysed by 4-hydroxy-3-polyprenylbenzoate 5-hydroxylase / 2-methoxy-6-polyprenylphenol 4-hydroxylase: TPHA0B04290.
6) 2-Methoxy-6-all-trans-polyprenyl-1,4-benzoquinol => 5-Methoxy-2-methyl-3-(all-trans-polyprenyl)benzene-1,4-diol. S-Adenosyl-L-methionine + 2-Methoxy-6-all-trans-polyprenyl-1,4-benzoquinol <=> S-Adenosyl-L-homocysteine + 5-Methoxy-2-methyl-3-(all-trans-polyprenyl)benzene-1,4-diol (R09737, EC 2.1.1.201). Catalysed by 2-methoxy-6-polyprenyl-1,4-benzoquinol methylase: TPHA0C04740 (TPHA_0C04740).
7) 5-Methoxy-2-methyl-3-(all-trans-polyprenyl)benzene-1,4-diol => 2-Polyprenyl-3-methyl-6-methoxy-1,4-benzoquinone. Reaction R13456. No gene is listed for this step.
8) 2-Polyprenyl-3-methyl-6-methoxy-1,4-benzoquinone => 2-Polyprenyl-3-methyl-5-hydroxy-6-methoxy-1,4-benzoquinone. 2-Polyprenyl-3-methyl-6-methoxy-1,4-benzoquinone + NADH + Oxygen <=> 2-Polyprenyl-3-methyl-5-hydroxy-6-methoxy-1,4-benzoquinone + NAD+ + H2O (R13408, EC 1.14.13.253). Catalysed by 3-demethoxyubiquinone 3-hydroxylase (NADH): TPHA0E01690 (TPHA_0E01690), TPHA0J02630 (TPHA_0J02630).
9) 2-Polyprenyl-3-methyl-5-hydroxy-6-methoxy-1,4-benzoquinone => Ubiquinone. 2-Polyprenyl-3-methyl-5-hydroxy-6-methoxy-1,4-benzoquinone + S-Adenosyl-L-methionine <=> Ubiquinone + S-Adenosyl-L-homocysteine (R08781, EC 2.1.1.64). Catalysed by polyprenyldihydroxybenzoate methyltransferase / 3-demethylubiquinol 3-O-methyltransferase: TPHA0A00670.

Reaction sequence 5:
1) L-Glutamine => Carbamoyl phosphate. 2 ATP + L-Glutamine + HCO3- + H2O <=> 2 ADP + Orthophosphate + L-Glutamate + Carbamoyl phosphate (R00575, EC 6.3.5.5). Catalysed by carbamoyl-phosphate synthase large subunit: TPHA0I02970 (TPHA_0I02970); carbamoyl-phosphate synthase small subunit: TPHA0G01200 (TPHA_0G01200); carbamoyl-phosphate synthase / aspartate carbamoyltransferase: TPHA0B03110 (TPHA_0B03110).
2) Carbamoyl phosphate => N-Carbamoyl-L-aspartate. Carbamoyl phosphate + L-Aspartate <=> Orthophosphate + N-Carbamoyl-L-aspartate (R01397, EC 2.1.3.2). Catalysed by carbamoyl-phosphate synthase / aspartate carbamoyltransferase: TPHA0B03110.
3) N-Carbamoyl-L-aspartate => (S)-Dihydroorotate. (S)-Dihydroorotate + H2O <=> N-Carbamoyl-L-aspartate (R01993, EC 3.5.2.3). Catalysed by dihydroorotase: TPHA0B00630 (TPHA_0B00630).
4) (S)-Dihydroorotate => Orotate. (S)-Dihydroorotate + Fumarate <=> Orotate + Succinate (R01867, EC 1.3.98.1). Catalysed by dihydroorotate dehydrogenase (fumarate): TPHA0K00200 (TPHA_0K00200). Alternatively: (S)-Dihydroorotate + Quinone <=> Orotate + Hydroquinone (R01868, EC 1.3.5.2). Catalysed by dihydroorotate dehydrogenase: TPHA0J01080 (TPHA_0J01080).
5) Orotate + 5-Phospho-alpha-D-ribose 1-diphosphate => Orotidine 5'-phosphate. Orotidine 5'-phosphate + Diphosphate <=> Orotate + 5-Phospho-alpha-D-ribose 1-diphosphate (R01870, EC 2.4.2.10). Catalysed by orotate phosphoribosyltransferase: TPHA0I00390 (TPHA_0I00390).
6) Orotidine 5'-phosphate => UMP. Orotidine 5'-phosphate <=> UMP + CO2 (R00965, EC 4.1.1.23). Catalysed by orotidine-5'-phosphate decarboxylase: TPHA0O00780 (TPHA_0O00780).

Reaction sequence 6:
1) IMP => N6-(1,2-Dicarboxyethyl)-AMP. GTP + IMP + L-Aspartate <=> GDP + Orthophosphate + N6-(1,2-Dicarboxyethyl)-AMP (R01135, EC 6.3.4.4). Catalysed by adenylosuccinate synthase: TPHA0O01870 (TPHA_0O01870).
2) N6-(1,2-Dicarboxyethyl)-AMP => AMP. N6-(1,2-Dicarboxyethyl)-AMP <=> Fumarate + AMP (R01083, EC 4.3.2.2). Catalysed by adenylosuccinate lyase: TPHA0B01040 (TPHA_0B01040).
3) AMP => ADP. ATP + AMP <=> 2 ADP (R00127, EC 2.7.4.3). Catalysed by adenylate kinase: TPHA0L01120 (TPHA_0L01120); adenylate kinase: TPHA0F02950 (TPHA_0F02950). Alternatively: Nucleoside triphosphate + AMP <=> NDP + ADP (R00333, EC 2.7.4.10). Catalysed by nucleoside-triphosphate--adenylate kinase: TPHA0A01930 (TPHA_0A01930).
4) ADP => ATP. ATP + NDP <=> ADP + Nucleoside triphosphate (R00331, EC 2.7.4.6). Catalysed by nucleoside-diphosphate kinase: TPHA0C02550 (TPHA_0C02550).

Reaction sequence 7:
1) UMP <=> UDP. ATP + UMP <=> ADP + UDP (R00158, EC 2.7.4.14). Catalysed by UMP-CMP kinase: TPHA0N01890 (TPHA_0N01890).
2) UDP <=> UTP. ATP + UDP <=> ADP + UTP (R00156, EC 2.7.4.6). Catalysed by nucleoside-diphosphate kinase: TPHA0C02550.
3) UTP => CTP. ATP + UTP + Ammonia <=> ADP + Orthophosphate + CTP (R00571, EC 6.3.4.2). Catalysed by CTP synthase: TPHA0E00460 (TPHA_0E00460). Alternatively: ATP + UTP + L-Glutamine + H2O <=> ADP + Orthophosphate + CTP + L-Glutamate (R00573, EC 6.3.4.2). Catalysed by CTP synthase: TPHA0E00460.
4) CTP <=> CDP. ATP + CDP <=> ADP + CTP (R00570, EC 2.7.4.6). Catalysed by nucleoside-diphosphate kinase: TPHA0C02550.

Reaction sequence 8:
1) Pantothenate => D-4'-Phosphopantothenate. ATP + Pantothenate <=> ADP + D-4'-Phosphopantothenate (R03018, EC 2.7.1.33). Catalysed by type II pantothenate kinase: TPHA0E03890 (TPHA_0E03890).
2) D-4'-Phosphopantothenate => (R)-4'-Phosphopantothenoyl-L-cysteine. ATP + D-4'-Phosphopantothenate + L-Cysteine <=> AMP + Diphosphate + (R)-4'-Phosphopantothenoyl-L-cysteine (R04230, EC 6.3.2.51). Catalysed by phosphopantothenate---cysteine ligase (ATP): TPHA0G00840 (TPHA_0G00840).
3) (R)-4'-Phosphopantothenoyl-L-cysteine => Pantetheine 4'-phosphate. (R)-4'-Phosphopantothenoyl-L-cysteine <=> Pantetheine 4'-phosphate + CO2 (R03269, EC 4.1.1.36). Catalysed by phosphopantothenoylcysteine decarboxylase: TPHA0N01720 (TPHA_0N01720).
4) Pantetheine 4'-phosphate => Dephospho-CoA. ATP + Pantetheine 4'-phosphate <=> Diphosphate + Dephospho-CoA (R03035, EC 2.7.7.3). Catalysed by pantetheine-phosphate adenylyltransferase: TPHA0A05560 (TPHA_0A05560).
5) Dephospho-CoA => CoA. ATP + Dephospho-CoA <=> ADP + CoA (R00130, EC 2.7.1.24). Catalysed by dephospho-CoA kinase: TPHA0L00970 (TPHA_0L00970).

Reaction sequence 9:
1) Tetrahydrofolate => 5,10-Methylenetetrahydrofolate. 5,10-Methylenetetrahydrofolate + Glycine + H2O <=> Tetrahydrofolate + L-Serine (R00945, EC 2.1.2.1). Catalysed by glycine hydroxymethyltransferase: TPHA0D00410 (TPHA_0D00410), TPHA0O01370 (TPHA_0O01370), TPHA0P00240 (TPHA_0P00240).
2) 5,10-Methylenetetrahydrofolate <=> 5,10-Methenyltetrahydrofolate. 5,10-Methylenetetrahydrofolate + NADP+ <=> 5,10-Methenyltetrahydrofolate + NADPH (R01220, EC 1.5.1.5). Catalysed by methylenetetrahydrofolate dehydrogenase (NADP+) / methenyltetrahydrofolate cyclohydrolase / formyltetrahydrofolate synthetase: TPHA0A03820 (TPHA_0A03820), TPHA0A04840 (TPHA_0A04840).
3) 5,10-Methenyltetrahydrofolate <=> 10-Formyltetrahydrofolate. 5,10-Methenyltetrahydrofolate + H2O <=> 10-Formyltetrahydrofolate + H+ (R01655, EC 3.5.4.9). Catalysed by methylenetetrahydrofolate dehydrogenase (NADP+) / methenyltetrahydrofolate cyclohydrolase / formyltetrahydrofolate synthetase: TPHA0A03820, TPHA0A04840.
4) 10-Formyltetrahydrofolate => Tetrahydrofolate. Tetrahydrofolate + Formate + ATP <=> ADP + Orthophosphate + 10-Formyltetrahydrofolate (R00943, EC 6.3.4.3). Catalysed by methylenetetrahydrofolate dehydrogenase (NADP+) / methenyltetrahydrofolate cyclohydrolase / formyltetrahydrofolate synthetase: TPHA0A03820, TPHA0A04840.

Reaction sequence 10:
1) Octanoyl-[acp] => [Glycine cleavage system H]-N6-octanoyl-L-lysine. Octanoyl-[acp] + Glycine cleavage system H <=> [Glycine cleavage system H]-N6-octanoyl-L-lysine + Acyl-carrier protein (R12428, EC 2.3.1.181). Catalysed by lipoyl(octanoyl) transferase 2: TPHA0C02280 (TPHA_0C02280).
2) [Glycine cleavage system H]-N6-octanoyl-L-lysine => Dihydrolipoylprotein. [Glycine cleavage system H]-N6-octanoyl-L-lysine + [Fe-S] cluster scaffold protein carrying a [4Fe-4S]2+ cluster + 2 S-Adenosyl-L-methionine + 2 Reduced [2Fe-2S] ferredoxin + 8 H+ <=> Dihydrolipoylprotein + [Fe-S] cluster scaffold protein + 2 Hydrogen sulfide + 4 Fe2+ + 2 L-Methionine + 2 5'-Deoxyadenosine + 2 Oxidized [2Fe-2S] ferredoxin (R12424, EC 2.8.1.8). Catalysed by lipoyl synthase: TPHA0A01130 (TPHA_0A01130).

Reaction sequence 11:
1) Octanoyl-CoA => [Lipoyl-carrier protein E2]-N6-octanoyl-L-lysine. Octanoyl-CoA + Lipoyl-carrier protein E2 <=> [Lipoyl-carrier protein E2]-N6-octanoyl-L-lysine + CoA (R12431, EC 2.3.1.-). Catalysed by octanoyl-CoA:protein transferase: TPHA0O01320 (TPHA_0O01320).
2) [Lipoyl-carrier protein E2]-N6-octanoyl-L-lysine => Enzyme N6-(dihydrolipoyl)lysine. [Lipoyl-carrier protein E2]-N6-octanoyl-L-lysine + [Fe-S] cluster scaffold protein carrying a [4Fe-4S]2+ cluster + 2 S-Adenosyl-L-methionine + 2 Reduced [2Fe-2S] ferredoxin + 8 H+ <=> Enzyme N6-(dihydrolipoyl)lysine + [Fe-S] cluster scaffold protein + 2 Hydrogen sulfide + 4 Fe2+ + 2 L-Methionine + 2 5'-Deoxyadenosine + 2 Oxidized [2Fe-2S] ferredoxin (R12423, EC 2.8.1.8). Catalysed by lipoyl synthase: TPHA0A01130.

Reaction sequence 12 (genes listed for only part of it):
1) GTP => Formamidopyrimidine nucleoside triphosphate. GTP + H2O <=> Formamidopyrimidine nucleoside triphosphate (R00428, EC 3.5.4.16). Catalysed by GTP cyclohydrolase IA: TPHA0L02190 (TPHA_0L02190).
2) Formamidopyrimidine nucleoside triphosphate => 2,5-Diaminopyrimidine nucleoside triphosphate. Formamidopyrimidine nucleoside triphosphate + H2O <=> 2,5-Diaminopyrimidine nucleoside triphosphate + Formate (R05046, EC 3.5.4.16). Catalysed by GTP cyclohydrolase IA: TPHA0L02190.
3) 2,5-Diaminopyrimidine nucleoside triphosphate <=> 2,5-Diamino-6-(5'-triphosphoryl-3',4'-trihydroxy-2'-oxopentyl)-amino-4-oxopyrimidine (R05048, EC 3.5.4.16). Catalysed by GTP cyclohydrolase IA: TPHA0L02190.
4) 2,5-Diamino-6-(5'-triphosphoryl-3',4'-trihydroxy-2'-oxopentyl)-amino-4-oxopyrimidine => 7,8-Dihydroneopterin 3'-triphosphate. 7,8-Dihydroneopterin 3'-triphosphate + H2O <=> 2,5-Diamino-6-(5'-triphosphoryl-3',4'-trihydroxy-2'-oxopentyl)-amino-4-oxopyrimidine (R04639, EC 3.5.4.16). Catalysed by GTP cyclohydrolase IA: TPHA0L02190.
5) 7,8-Dihydroneopterin 3'-triphosphate => Dihydroneopterin phosphate. Reaction R04638. No gene is listed for this step.
6) Dihydroneopterin phosphate => 7,8-Dihydroneopterin. Reaction R04621. No gene is listed for this step.

Name of this pathway: Biosynthesis of cofactors - Tetrapisispora phaffii
KEGG pathway tpf01240
Class: Pathway map
